One subsystem of Clostridium_innocuum_HFG2 (aitorres2/Analysis-of-Metabolic-Interactions-in-a-Synthetic-Consortium-Including-Butyrogenic-Gut-Microbes), a genome-scale metabolic model of [Clostridium] innocuum: 28 reactions and 7 genes.

1. ATP:D-glucose 6-phosphotransferase, EC 2.7.1.1, 2.7.1.2
   D-Glucose + ATP -> H+ + ADP + D-glucose-6-phosphate  (cytosol)

2. D-glucose-6-phosphate aldose-ketose-isomerase, EC 5.3.1.9
   D-glucose-6-phosphate <-> D-fructose-6-phosphate  (cytosol)
   Genes: contig_4_163804_162539

3. ATP:D-fructose-6-phosphate 1-phosphotransferase, EC 2.7.1.11
   ATP + D-fructose-6-phosphate -> H+ + ADP + D-fructose-1,6-bisphosphate  (cytosol)
   Genes: contig_36_77824_76868

4. D-fructose-1,6-bisphosphate D-glyceraldehyde-3-phosphate-lyase (glycerone-phosphate-forming), EC 4.1.2.13, 4.1.2.7
   D-fructose-1,6-bisphosphate <-> Glycerone-phosphate + Glyceraldehyde3-phosphate  (cytosol)
   Genes: contig_19_170233_169370 or contig_5_70336_69455

5. sn-Glycerol-3-phosphate:NAD+ 2-oxidoreductase, EC 1.1.1.94
   H+ + NADH + Glycerone-phosphate -> NAD + Glycerol-3-phosphate  (cytosol)
   Genes: contig_3_147375_148361 or contig_59_40125_39139

6. Sedoheptulose 1,7-bisphosphate D-glyceraldehyde-3-phosphate-lyase, EC 4.1.2.13, 4.1.2.7
   Sedoheptulose 1,7-bisphosphate <-> Glycerone-phosphate + D-Erythrose4-phosphate  (cytosol)
   Genes: contig_19_170233_169370 or contig_5_70336_69455

7. D-Fructose 1-phosphate D-glyceraldehyde-3-phosphate-lyase, EC 4.1.2.13, 4.1.2.7
   D-fructose-1-phosphate <-> Glycerone-phosphate + D-Glyceraldehyde  (cytosol)
   Genes: contig_19_170233_169370 or contig_5_70336_69455

8. beta-D-fructose-1,6-bisphosphate D-glyceraldehyde-3-phosphate-lyase (glycerone-phosphate-forming), EC 4.1.2.13, 4.1.2.7
   1,6-di-O-phosphonato-beta-D-fructofuranose <-> Glycerone-phosphate + Glyceraldehyde3-phosphate  (cytosol)
   Genes: contig_19_170233_169370 or contig_5_70336_69455

9. CTP:D-fructose-6-phosphate 1-phosphotransferase, EC 2.7.1.11
   CTP + D-fructose-6-phosphate -> H+ + CDP + D-fructose-1,6-bisphosphate  (cytosol)
   Genes: contig_36_77824_76868

10. UTP:D-fructose-6-phosphate 1-phosphotransferase, EC 2.7.1.11
   UTP + D-fructose-6-phosphate -> H+ + UDP + D-fructose-1,6-bisphosphate  (cytosol)
   Genes: contig_36_77824_76868

11. ITP:D-fructose-6-phosphate 1-phosphotransferase, EC 2.7.1.11
   ITP + D-fructose-6-phosphate -> H+ + IDP + D-fructose-1,6-bisphosphate  (cytosol)
   Genes: contig_36_77824_76868

12. beta-D-Glucose 6-phosphate ketol-isomerase, EC 5.3.1.9
   beta-D-Glucose 6-phosphate <-> D-fructose-6-phosphate  (cytosol)
   Genes: contig_4_163804_162539

13. alpha-D-Glucose 6-phosphate ketol-isomerase, EC 5.3.1.9
   D-glucose-6-phosphate <-> beta-D-Glucose 6-phosphate  (cytosol)
   Genes: contig_4_163804_162539

14. ATP:beta-D-glucose 6-phosphotransferase, EC 2.7.1.1, 2.7.1.2
   beta-D-Glucose + ATP -> H+ + ADP + beta-D-Glucose 6-phosphate  (cytosol)

15. ATP:Sedoheptulose 7-phosphate 1-phosphotransferase, EC 2.7.1.11
   ATP + Sedoheptulose7-phosphate -> H+ + ADP + Sedoheptulose 1,7-bisphosphate  (cytosol)
   Genes: contig_36_77824_76868

16. CTP:Sedoheptulose 7-phosphate 1-phosphotransferase, EC 2.7.1.11
   CTP + Sedoheptulose7-phosphate -> H+ + CDP + Sedoheptulose 1,7-bisphosphate  (cytosol)
   Genes: contig_36_77824_76868

17. UTP:Sedoheptulose 7-phosphate 1-phosphotransferase, EC 2.7.1.11
   UTP + Sedoheptulose7-phosphate -> H+ + UDP + Sedoheptulose 1,7-bisphosphate  (cytosol)
   Genes: contig_36_77824_76868

18. ITP:Sedoheptulose 7-phosphate 1-phosphotransferase, EC 2.7.1.11
   ITP + Sedoheptulose7-phosphate -> H+ + IDP + Sedoheptulose 1,7-bisphosphate  (cytosol)
   Genes: contig_36_77824_76868

19. ATP:D-tagatose-6-phosphate 1-phosphotransferase, EC 2.7.1.11
   ATP + D-Tagatose 6-phosphate -> H+ + ADP + D-Tagatose 1,6-biphosphate  (cytosol)
   Genes: contig_36_77824_76868 or contig_53_42701_41799

20. CTP:D-Tagatose 6-phosphate 1-phosphotransferase, EC 2.7.1.11
   CTP + D-Tagatose 6-phosphate -> H+ + CDP + D-Tagatose 1,6-biphosphate  (cytosol)
   Genes: contig_36_77824_76868

21. UTP:D-Tagatose 6-phosphate 1-phosphotransferase, EC 2.7.1.11
   UTP + D-Tagatose 6-phosphate -> H+ + UDP + D-Tagatose 1,6-biphosphate  (cytosol)
   Genes: contig_36_77824_76868

22. ITP:D-Tagatose 6-phosphate 1-phosphotransferase, EC 2.7.1.11
   ITP + D-Tagatose 6-phosphate -> H+ + IDP + D-Tagatose 1,6-biphosphate  (cytosol)
   Genes: contig_36_77824_76868

23. ATP:alpha-D-glucose 6-phosphotransferase, EC 2.7.1.1, 2.7.1.2
   ATP + ALPHA-D-GLUCOSE -> H+ + ADP + 6-O-phosphonato-alpha-D-glucopyranose  (cytosol)

24. alpha-D-Glucose 6-phosphate ketol-isomerase, EC 5.3.1.9
   6-O-phosphonato-alpha-D-glucopyranose <-> 6-O-phosphonato-beta-D-fructofuranose  (cytosol)
   Genes: contig_4_163804_162539

25. CTP:D-fructose-6-phosphate 1-phosphotransferase, EC 2.7.1.11
   CTP + 6-O-phosphonato-beta-D-fructofuranose -> H+ + CDP + 1,6-di-O-phosphonato-beta-D-fructofuranose  (cytosol)
   Genes: contig_36_77824_76868

26. UTP:D-fructose-6-phosphate 1-phosphotransferase, EC 2.7.1.11
   UTP + 6-O-phosphonato-beta-D-fructofuranose -> H+ + UDP + 1,6-di-O-phosphonato-beta-D-fructofuranose  (cytosol)
   Genes: contig_36_77824_76868

27. ITP:D-fructose-6-phosphate 1-phosphotransferase, EC 2.7.1.11
   ITP + 6-O-phosphonato-beta-D-fructofuranose -> H+ + IDP + 1,6-di-O-phosphonato-beta-D-fructofuranose  (cytosol)
   Genes: contig_36_77824_76868

28. ATP:D-fructose-6-phosphate 1-phosphotransferase, EC 2.7.1.11
   ATP + 6-O-phosphonato-beta-D-fructofuranose -> H+ + ADP + 1,6-di-O-phosphonato-beta-D-fructofuranose  (cytosol)
   Genes: contig_36_77824_76868

Genes: contig_36_77824_76868, contig_4_163804_162539, contig_3_147375_148361, contig_59_40125_39139, contig_19_170233_169370, contig_5_70336_69455, contig_53_42701_41799

Subsystem: 1,3-propanediol biosynthesis (engineered)